1765219.0 (lanl/friendlyNets): Cysteine and methionine metabolism
Organism: Bifidobacterium eulemuris
16 reactions and 15 genes.
The model file names no subsystems; reactions are grouped by the subsystem or pathway that their identifiers have in BiGG, VMH, KEGG or MetaCyc, so a group may be only a fragment of its pathway.

1. acetyl-CoA:L-serine O-acetyltransferase (rxn00423_c0), EC 2.3.1.30
   Acetyl-CoA + L-Serine => CoA + O-Acetyl-L-serine  (cytosol)
   Genes: QOL32671.1

2. L-Cysteine hydrogen-sulfide-lyase (deaminating; pyruvate-forming) (rxn00566_c0), EC 4.1.99.1, 4.4.1.1, 4.4.1.28
   L-Cysteine + H2O => NH3 + Pyruvate + H+ + H2S  (cytosol)
   Genes: QOL31826.1

3. O4-succinyl-L-homoserine:hydrogen sulfide S-(3-amino-3-carboxypropyl)transferase (rxn05957_c0), EC 2.5.1.-, 2.5.1.48
   H2S + O-Succinyl-L-homoserine => Succinate + Homocysteine  (cytosol)
   Genes: QOL31143.1 or QOL31286.1

4. O-Succinyl-L-homoserine succinate-lyase (adding cysteine) (rxn15395_c0), EC 2.5.1.48, 4.2.99.9
   L-Cysteine + O-Succinyl-L-homoserine <=> Succinate + H+ + (2R)-2-azaniumyl-4-{[(2R)-2-azaniumyl-2-carboxylatoethyl]sulfanyl}butanoate  (cytosol)
   Genes: QOL31143.1 or QOL31286.1

5. 5-Methyltetrahydropteroyltri-L-glutamate:L-homocysteine S-methyltransferase (rxn03052_c0), EC 2.1.1.14
   Homocysteine + 5-Methyltetrahydropteroyltri-L-glutamate <=> L-Methionine + Tetrahydropteroyltri-L-glutamate  (cytosol)
   Genes: QOL31258.1

6. ATP:L-methionine S-adenosyltransferase (rxn00126_c0), EC 2.5.1.6
   H2O + ATP + L-Methionine => Phosphate + PPi + S-Adenosyl-L-methionine + H+  (cytosol)
   Genes: QOL31639.1

7. L-methionine methanethiol-lyase (deaminating;2-oxobutanoate-forming) (rxn00456_c0), EC 4.4.1.11
   H2O + L-Methionine <=> MTTL + NH3 + 2-Oxobutyrate  (cytosol)
   Genes: QOL31978.1

8. S-Adenosyl-L-homocysteine hydrolase (rxn00141_c0), EC 3.3.1.1
   H2O + S-Adenosyl-homocysteine <=> Homocysteine + Adenosine  (cytosol)
   Genes: QOL31909.1

9. O-acetyl-L-homoserine:hydrogen sulfide S-(3-amino-3-carboxypropyl)transferase (rxn00952_c0), EC 2.5.1.49, 4.2.99.10
   H2S + O-Acetyl-L-homoserine => Acetate + Homocysteine  (cytosol)
   Genes: QOL31143.1 or QOL31286.1

10. S-Adenosyl-L-homocysteine homocysteinylribohydrolase (rxn00143_c0), EC 3.2.2.9
   H2O + S-Adenosyl-homocysteine <=> Adenine + S-Ribosylhomocysteine  (cytosol)
   Genes: QOL32009.1

11. Methylthioadenosine methylthioribohydrolase (rxn01021_c0), EC 3.2.2.16, 3.2.2.9
   5-Methylthioadenosine + H2O <=> Adenine + 5-Methylthio-D-ribose  (cytosol)
   Genes: QOL32009.1 and QOL32009.1

12. L-Cysteine:2-oxoglutarate aminotransferase (rxn00647_c0), EC 2.6.1.1, 2.6.1.3
   2-Oxoglutarate + L-Cysteine <=> Mercaptopyruvate + L-Glutamate  (cytosol)
   Genes: QOL33227.1 or QOL31104.1 or QOL31379.1 or QOL32886.1

13. 3-Mercaptopyruvate:cyanide sulfurtransferase (rxn02229_c0), EC 2.8.1.2
   Sulfite + Mercaptopyruvate => Pyruvate + H2S2O3  (cytosol)

14. O-acetyl-L-homoserine acetate-lyase (L-homocysteine forming) (rxn06078_c0)
   H2S2O3 + O-Acetyl-L-homoserine + trdrd => Sulfite + Acetate + H+ + Homocysteine + trdox  (cytosol)
   Genes: QOL31143.1 or QOL31286.1

15. S-Adenosylmethioninamine:putrescine 3-aminopropyltransferase (rxn01406_c0), EC 2.5.1.16
   Putrescine + S-Adenosylmethioninamine => Spermidine + H+ + 5-Methylthioadenosine  (cytosol)
   Genes: QOL33275.1

16. Succinyl-CoA:L-homoserine O-succinyltransferase (rxn01304_c0), EC 2.3.1.46
   Succinyl-CoA + L-Homoserine => CoA + O-Succinyl-L-homoserine  (cytosol)
   Genes: QOL32057.1

Genes: QOL32671.1, QOL32009.1, QOL31143.1, QOL31286.1, QOL31258.1, QOL31826.1, QOL31639.1, QOL33227.1, QOL31104.1, QOL31379.1, QOL32886.1, QOL31978.1, QOL33275.1, QOL31909.1, QOL32057.1